Homo sapiens (cnapy-org/metabolic-pathway-maps): Transport, Extracellular (part 2 of 3)
Organism: Homo sapiens
503 reactions and 181 genes.

- Citrate [extracellular space] + 2 Sodium [extracellular space] <-> Citrate [cytosol] + 2 Sodium [cytosol]. CITt4 2, encoded by SLC13A2.
- Citrate [extracellular space] + 4 Sodium [extracellular space] <-> Citrate [cytosol] + 4 Sodium [cytosol]. CITt4 4, encoded by SLC13A5.
- Clpnd c [extracellular space] <-> Clpnd c [cytosol]. Fatty acid transport via diffusion, no gene assigned.
- CO2 [extracellular space] <-> CO2 [cytosol]. CO2 transporter via diffusion, no gene assigned.
- Coumarin c [extracellular space] <-> Coumarin c [cytosol]. Xenobiotic transport, no gene assigned.
- Carbon monoxide [cytosol] <-> Carbon monoxide [extracellular space]. CO transporter via diffusion, no gene assigned.
- Crmp hs c [cytosol] <-> Crmp hs c [extracellular space]. Crmp hs transport, no gene assigned.
- Cytosine [extracellular space] <-> Cytosine [cytosol]. Cytosine transport via facilated diffusion, encoded by SLC29A2.
- Cspg a e [golgi apparatus] -> Cspg a e [extracellular space]. CSPG At, no gene assigned.
- Cspg b e [golgi apparatus] -> Cspg b e [extracellular space]. CSPG Bt, no gene assigned.
- Cspg c e [golgi apparatus] -> Cspg c e [extracellular space]. CSPG Ct, no gene assigned.
- Cspg d e [golgi apparatus] -> Cspg d e [extracellular space]. CSPG Dt, no gene assigned.
- Cspg e e [golgi apparatus] -> Cspg e e [extracellular space]. CSPG Et, no gene assigned.
- Hydrogen cyanide [extracellular space] <-> Hydrogen cyanide [cytosol]. Cyanide transport via diffusion (extracellular to cytosol), no gene assigned.
- Cytidine [extracellular space] <-> Cytidine [cytosol]. Cytidine facilated transport in cytosol, encoded by SLC29A2 or SLC29A1.
- Cytidine [extracellular space] + Sodium [extracellular space] -> Cytidine [cytosol] + Sodium [cytosol]. Cytidine transport in via sodium symport, encoded by SLC28A1 or SLC28A1 or SLC28A3.
- Cytidine [extracellular space] + 2 Sodium [extracellular space] -> Cytidine [cytosol] + 2 Sodium [cytosol]. Cytidine transport (1:2 Na/cytd cotransport), encoded by SLC28A3.
- Deoxyadenosine [extracellular space] <-> Deoxyadenosine [cytosol]. Deoxyadenosine transport via diffusion, no gene assigned.
- D-Alanine [extracellular space] + H+ [extracellular space] <-> D-Alanine [cytosol] + H+ [cytosol]. D-alanine transport via proton symport, encoded by SLC36A1.
- D-Alanine [extracellular space] + L-Glutamine [cytosol] <-> D-Alanine [cytosol] + L-Glutamine [extracellular space]. L-alanine/glutamine reversible exchange, encoded by SLC7A10 and SLC3A2.
- D-Alanine [extracellular space] + Glycine [cytosol] <-> D-Alanine [cytosol] + Glycine [extracellular space]. D-alanine/glycine reversible exchange, encoded by SLC7A10 and SLC3A2.
- L-Alanine [extracellular space] + Glycine [cytosol] <-> L-Alanine [cytosol] + Glycine [extracellular space]. L-alanine/glycine reversible exchange, encoded by SLC7A10 and SLC3A2.
- L-Alanine [extracellular space] + L-Glutamine [cytosol] <-> L-Alanine [cytosol] + L-Glutamine [extracellular space]. L-alanine/glutamine reversible exchange, encoded by SLC3A2 and SLC7A10.
- L-Alanine [extracellular space] + H+ [extracellular space] <-> L-Alanine [cytosol] + H+ [cytosol]. L alanine reversible transport via proton symport, encoded by SLC36A1.
- L-Alanine [extracellular space] + H+ [cytosol] + 2 Sodium [extracellular space] <-> L-Alanine [cytosol] + H+ [extracellular space] + 2 Sodium [cytosol]. Alanine transport (Na, H coupled), encoded by SLC38A3 or SLC38A5.
- L-Alanine [cytosol] + L-Asparagine [extracellular space] + Sodium [extracellular space] -> L-Alanine [extracellular space] + L-Asparagine [cytosol] + Sodium [cytosol]. L-alanine/L-asparagine Na-dependent exchange (Asn-L in), encoded by SLC1A5.
- L-Alanine [extracellular space] + L-Asparagine [cytosol] + Sodium [extracellular space] -> L-Alanine [cytosol] + L-Asparagine [extracellular space] + Sodium [cytosol]. L-alanine/L-asparagine Na-dependent exchange (Ala-L in), encoded by SLC1A5.
- L-Alanine [cytosol] + L-Cysteine [extracellular space] + Sodium [extracellular space] -> L-Alanine [extracellular space] + L-Cysteine [cytosol] + Sodium [cytosol]. L-alanine/L-cysteine Na-dependent exchange (Cys-L in), encoded by SLC1A4 or SLC1A5.
- L-Alanine [extracellular space] + L-Cysteine [cytosol] + Sodium [extracellular space] -> L-Alanine [cytosol] + L-Cysteine [extracellular space] + Sodium [cytosol]. L-alanine/L-cysteine Na-dependent exchange (Ala-L in), encoded by SLC1A4 or SLC1A5.
- L-Alanine [cytosol] + L-Glutamine [extracellular space] + Sodium [extracellular space] -> L-Alanine [extracellular space] + L-Glutamine [cytosol] + Sodium [cytosol]. L-alanine/L-glutamine Na-dependent exchange (Gln-L in), encoded by SLC1A5.
- L-Alanine [extracellular space] + L-Glutamine [cytosol] + Sodium [extracellular space] -> L-Alanine [cytosol] + L-Glutamine [extracellular space] + Sodium [cytosol]. L-alanine/L-glutamine Na-dependent exchange (Ala-L in), encoded by SLC1A5.
- L-Alanine [cytosol] + Sodium [extracellular space] + L-Serine [extracellular space] -> L-Alanine [extracellular space] + Sodium [cytosol] + L-Serine [cytosol]. L-alanine/L-serine Na-dependent exchange (Ser-L in), encoded by SLC1A4 or SLC1A5.
- L-Alanine [extracellular space] + Sodium [extracellular space] + L-Serine [cytosol] -> L-Alanine [cytosol] + Sodium [cytosol] + L-Serine [extracellular space]. L-alanine/L-serine Na-dependent exchange (Ala-L in), encoded by SLC1A4 or SLC1A5.
- L-Alanine [cytosol] + Sodium [extracellular space] + L-Threonine [extracellular space] -> L-Alanine [extracellular space] + Sodium [cytosol] + L-Threonine [cytosol]. L-alanine/L-threonine Na-dependent exchange (Thr-L in), encoded by SLC1A4 or SLC1A5.
- L-Alanine [extracellular space] + Sodium [extracellular space] + L-Threonine [cytosol] -> L-Alanine [cytosol] + Sodium [cytosol] + L-Threonine [extracellular space]. L-alanine/L-threonine Na-dependent exchange (Ala-L in), encoded by SLC1A4 or SLC1A5.
- L-Asparagine [cytosol] + Sodium [extracellular space] + L-Threonine [extracellular space] -> L-Asparagine [extracellular space] + Sodium [cytosol] + L-Threonine [cytosol]. L-threonine/L-asparagine Na-dependent exchange (Thr-L in), encoded by SLC1A5.
- L-Asparagine [extracellular space] + L-Cysteine [cytosol] + Sodium [extracellular space] -> L-Asparagine [cytosol] + L-Cysteine [extracellular space] + Sodium [cytosol]. L-cysteine/L-asparagine Na-dependent exchange (Asn-L in), encoded by SLC1A5.
- L-Asparagine [extracellular space] + H+ [cytosol] + 2 Sodium [extracellular space] <-> L-Asparagine [cytosol] + H+ [extracellular space] + 2 Sodium [cytosol]. Asparagine transport (Na, H coupled), encoded by SLC38A3 or SLC38A5.
- L-Asparagine [cytosol] + L-Cysteine [extracellular space] + Sodium [extracellular space] -> L-Asparagine [extracellular space] + L-Cysteine [cytosol] + Sodium [cytosol]. L-cysteine/L-asparagine Na-dependent exchange (Cys-L in), encoded by SLC1A5.
- L-Asparagine [extracellular space] + L-Glutamine [cytosol] + Sodium [extracellular space] -> L-Asparagine [cytosol] + L-Glutamine [extracellular space] + Sodium [cytosol]. L-glutamine/L-asparagine Na-dependent exchange (Asn-L in), encoded by SLC1A5.
- L-Asparagine [cytosol] + L-Glutamine [extracellular space] + Sodium [extracellular space] -> L-Asparagine [extracellular space] + L-Glutamine [cytosol] + Sodium [cytosol]. L-glutamine/L-asparagine Na-dependent exchange (Gln-L in), encoded by SLC1A5.
- L-Asparagine [extracellular space] + Sodium [extracellular space] + L-Serine [cytosol] -> L-Asparagine [cytosol] + Sodium [cytosol] + L-Serine [extracellular space]. L-serine/L-asparagine Na-dependent exchange (Asn-L in), encoded by SLC1A5.
- L-Asparagine [cytosol] + Sodium [extracellular space] + L-Serine [extracellular space] -> L-Asparagine [extracellular space] + Sodium [cytosol] + L-Serine [cytosol]. L-serine/L-asparagine Na-dependent exchange (Ser-L in), encoded by SLC1A5.
- L-Asparagine [extracellular space] + Sodium [extracellular space] + L-Threonine [cytosol] -> L-Asparagine [cytosol] + Sodium [cytosol] + L-Threonine [extracellular space]. L-threonine/L-asparagine Na-dependent exchange (Asn-L in), encoded by SLC1A5.
- L-Cysteine [cytosol] + Sodium [extracellular space] + L-Threonine [extracellular space] -> L-Cysteine [extracellular space] + Sodium [cytosol] + L-Threonine [cytosol]. L-cysteine/L-threonine Na-dependent exchange (Thr-L in), encoded by SLC1A4 or SLC1A5.
- L-Cysteine [extracellular space] + L-Glutamine [cytosol] + Sodium [extracellular space] -> L-Cysteine [cytosol] + L-Glutamine [extracellular space] + Sodium [cytosol]. L-cysteine/L-glutamine Na-dependent exchange (Cys-L in), encoded by SLC1A5.
- L-Cysteine [extracellular space] + L-Glutamine [cytosol] <-> L-Cysteine [cytosol] + L-Glutamine [extracellular space]. L-cysteine/L-glutamine reversible exchanger, encoded by SLC3A2 and SLC7A10.
- L-Cysteine [cytosol] + Glycine [extracellular space] -> L-Cysteine [extracellular space] + Glycine [cytosol]. L-cysteine/glycine exchanger, encoded by (SLC3A2 and SLC7A8) or (SLC3A2 and SLC7A8).
- L-Cysteine [cytosol] + Glycine [extracellular space] <-> L-Cysteine [extracellular space] + Glycine [cytosol]. L-cysteine/glycine exchanger, encoded by SLC7A10 and SLC3A2.
- L-Cysteine [extracellular space] + Sodium [extracellular space] + L-Serine [cytosol] -> L-Cysteine [cytosol] + Sodium [cytosol] + L-Serine [extracellular space]. L-serine/L-cysteine Na-dependent exchange (Cys-L in), encoded by SLC1A4 or SLC1A5.
- L-Cysteine [extracellular space] <-> L-Cysteine [cytosol]. L-cysteine transport via diffusion (extracellular to cytosol), encoded by SLC43A2.
- L-Cysteine [cytosol] + L-Glutamine [extracellular space] + Sodium [extracellular space] -> L-Cysteine [extracellular space] + L-Glutamine [cytosol] + Sodium [cytosol]. L-cysteine/L-glutamine Na-dependent exchange (Gln-L in), encoded by SLC1A5.
- L-Cysteine [extracellular space] + Sodium [extracellular space] + L-Threonine [cytosol] -> L-Cysteine [cytosol] + Sodium [cytosol] + L-Threonine [extracellular space]. L-cysteine/L-threonine Na-dependent exchange (Cys-L in), encoded by SLC1A4 or SLC1A5.
- L-Cysteine [cytosol] + Sodium [extracellular space] + L-Serine [extracellular space] -> L-Cysteine [extracellular space] + Sodium [cytosol] + L-Serine [cytosol]. L-serine/L-cysteine Na-dependent exchange (Ser-L in), encoded by SLC1A4 or SLC1A5.
- L-Cysteine [extracellular space] + Sodium [extracellular space] -> L-Cysteine [cytosol] + Sodium [cytosol]. L-cysteine reversible transport via sodium symport, encoded by SLC6A14.
- L Cystine [extracellular space] + L-Serine [cytosol] -> L Cystine [cytosol] + L-Serine [extracellular space]. L-cystine/glycine exchanger (cystine in), encoded by SLC3A1 and SLC7A9.
- L-Glutamine [cytosol] + Sodium [extracellular space] + L-Serine [extracellular space] -> L-Glutamine [extracellular space] + Sodium [cytosol] + L-Serine [cytosol]. L-serine/L-glutamine Na-dependent exchange (Ser-L in), encoded by SLC1A5.
- L-Glutamine [extracellular space] + Sodium [extracellular space] + L-Serine [cytosol] -> L-Glutamine [cytosol] + Sodium [cytosol] + L-Serine [extracellular space]. L-serine/L-glutamine Na-dependent exchange (Gln-L in), encoded by SLC1A5.
- L-Glutamine [extracellular space] + H+ [cytosol] + 2 Sodium [extracellular space] <-> L-Glutamine [cytosol] + H+ [extracellular space] + 2 Sodium [cytosol]. Glutamine transport (Na, H coupled), encoded by SLC38A3 or SLC38A5.
- L-Glutamine [cytosol] + D-Serine [extracellular space] <-> L-Glutamine [extracellular space] + D-Serine [cytosol]. D-Serine/Glutamine reversible exchange, encoded by SLC7A10 and SLC3A2.
- L-Glutamine [extracellular space] + Sodium [extracellular space] + L-Threonine [cytosol] -> L-Glutamine [cytosol] + Sodium [cytosol] + L-Threonine [extracellular space]. L-threonine/L-glutamine Na-dependent exchange (Gln-L in), encoded by SLC1A5.
- L-Glutamine [cytosol] + L-Serine [extracellular space] <-> L-Glutamine [extracellular space] + L-Serine [cytosol]. L-Serine/Glutamine reversible exchange, encoded by SLC7A10 and SLC3A2.
- L-Glutamine [extracellular space] + Sodium [extracellular space] -> L-Glutamine [cytosol] + Sodium [cytosol]. L-glutamine reversible transport via sodium symport, encoded by SLC38A2 or SLC38A1 or SLC6A14 or SLC38A4.
- L-Glutamine [cytosol] + Sodium [extracellular space] + L-Threonine [extracellular space] -> L-Glutamine [extracellular space] + Sodium [cytosol] + L-Threonine [cytosol]. L-threonine/L-glutamine Na-dependent exchange (Thr-L in), encoded by SLC1A5.
- L-Glutamine [cytosol] + L-Threonine [extracellular space] <-> L-Glutamine [extracellular space] + L-Threonine [cytosol]. L-threonine/glycine reversible exchange, encoded by SLC7A10 and SLC3A2.
- Sodium [extracellular space] + L-Serine [extracellular space] + L-Threonine [cytosol] -> Sodium [cytosol] + L-Serine [cytosol] + L-Threonine [extracellular space]. L-serine/L-threonine Na-dependent exchange (Ser-L in), encoded by SLC1A4 or SLC1A5.
- Glycine [cytosol] + L-Serine [extracellular space] <-> Glycine [extracellular space] + L-Serine [cytosol]. L-Serine/Glycine reversible exchange, encoded by SLC7A10 and SLC3A2.
- Glycine [extracellular space] + H+ [extracellular space] <-> Glycine [cytosol] + H+ [cytosol]. Glycine reversible transport via proton symport, encoded by SLC36A1.
- ATP [cytosol] + 3 Glycine [cytosol] + H2O [cytosol] -> ADP [cytosol] + 3 Glycine [extracellular space] + H+ [cytosol] + Phosphate [cytosol]. Glycine secretion via secretory vesicle (ATP driven), encoded by SLC32A1.
- Glycine [extracellular space] + Sodium [extracellular space] -> Glycine [cytosol] + Sodium [cytosol]. Glycine transport via sodium symport, encoded by SLC38A2 or SLC38A1 or SLC6A14 or SLC38A4.
- Glycine [cytosol] + D-Serine [extracellular space] <-> Glycine [extracellular space] + D-Serine [cytosol]. D-Serine/Glycine reversible exchange, encoded by SLC7A10 and SLC3A2.
- Glycine [cytosol] + L-Threonine [extracellular space] <-> Glycine [extracellular space] + L-Threonine [cytosol]. L-threonine/glycine reversible exchange, encoded by SLC7A10 and SLC3A2.
- H+ [cytosol] + 2 Sodium [extracellular space] + L-Serine [extracellular space] <-> H+ [extracellular space] + 2 Sodium [cytosol] + L-Serine [cytosol]. Serine transport (Na, H coupled), encoded by SLC38A5.
- Sodium [extracellular space] + L-Serine [cytosol] + L-Threonine [extracellular space] -> Sodium [cytosol] + L-Serine [extracellular space] + L-Threonine [cytosol]. L-serine/L-threonine Na-dependent exchange (Thr-L in), encoded by SLC1A4 or SLC1A5.
- L-Lysine [cytosol] + Sodium [extracellular space] + L-Serine [extracellular space] -> L-Lysine [extracellular space] + Sodium [cytosol] + L-Serine [cytosol]. Serine/Lysine Na-dependent exchange (Ser in), encoded by SLC7A7 and SLC3A1.
- L-Lysine [extracellular space] + Sodium [extracellular space] -> L-Lysine [cytosol] + Sodium [cytosol]. L-lysine transport in via sodium symport, encoded by SLC6A14 or SLC22A5.
- L-Arginine [extracellular space] + L-Lysine [cytosol] -> L-Arginine [cytosol] + L-Lysine [extracellular space]. Arginine/Lysine exchanger (Arg in), encoded by SLC7A6 and SLC3A2.
- L-Lysine [extracellular space] -> L-Lysine [cytosol]. LYStiDF, encoded by SLC7A2 or SLC7A3 or SLC38A4 or SLC7A1.
- Sodium [extracellular space] + L-Serine [extracellular space] -> Sodium [cytosol] + L-Serine [cytosol]. L-serine via sodium symport, encoded by SLC38A2 or SLC38A1 or SLC6A14 or SLC38A4.
- Sodium [extracellular space] + L-Threonine [extracellular space] -> Sodium [cytosol] + L-Threonine [cytosol]. L-threonine  via sodium symport, encoded by SLC38A1 or SLC6A14 or SLC38A2.
- L-Asparagine [extracellular space] + Sodium [extracellular space] -> L-Asparagine [cytosol] + Sodium [cytosol]. L-asparagine transport in via sodium symport, encoded by SLC38A2 or SLC38A1 or SLC6A14 or SLC38A4.
- L-Alanine [extracellular space] + Sodium [extracellular space] -> L-Alanine [cytosol] + Sodium [cytosol]. Alanine-Sodium symporter, encoded by SLC38A4 or SLC38A2 or SLC38A1 or SLC7A2 or SLC6A14 or SLC7A3 or SLC7A1.
- Dcsptn1 c [extracellular space] <-> Dcsptn1 c [cytosol]. Fatty acid transport via diffusion, no gene assigned.
- Deoxycytidine [extracellular space] <-> Deoxycytidine [cytosol]. Deoxycytidine transport via diffusion, no gene assigned.
- Debrisoquine c [extracellular space] <-> Debrisoquine c [cytosol]. DEBRISOQUINEt, encoded by SLC22A2 or SLC22A2.
- Dgchol c [extracellular space] <-> Dgchol c [cytosol]. Bile acid intracellular transport, no gene assigned.
- Deoxyguanosine [extracellular space] <-> Deoxyguanosine [cytosol]. Deoyguanosine transport via diffusion, no gene assigned.
- Dhdascb c [extracellular space] <-> Dhdascb c [cytosol]. Dehydroascorbate transport (uniport), encoded by SLC2A1 or SLC2A3 or SLC2A4.
- Digalsgalside hs c [cytosol] <-> Digalsgalside hs c [extracellular space]. Transport of Digalactosylceramidesulfate, no gene assigned.
- Deoxyinosine [extracellular space] <-> Deoxyinosine [cytosol]. Deoxyinosine transport via diffusion, no gene assigned.
- Dlnlcg c [extracellular space] <-> Dlnlcg c [cytosol]. Fatty acid transport via diffusion, no gene assigned.
- Dmantipyrine c [extracellular space] <-> Dmantipyrine c [cytosol]. Xenobiotic transport, no gene assigned.
- Dmhptcrn c [cytosol] <-> Dmhptcrn c [extracellular space]. 2,6 dimethylheptanoyl carnitine transport, no gene assigned.
- Dopasf c [cytosol] -> Dopasf c [extracellular space]. Dopamine 3-0-sulfate transport (diffusion), no gene assigned.
- Deoxyribose [extracellular space] <-> Deoxyribose [cytosol]. Deoxyribose transport via diffusion, no gene assigned.
- Deoxyuridine [extracellular space] <-> Deoxyuridine [cytosol]. Deoxyuridine transport via diffusion, no gene assigned.
- 3aib D c [cytosol] -> 3aib D c [extracellular space]. D  3AIBt, no gene assigned.
- H+ [extracellular space] + D-Lactate [extracellular space] <-> H+ [cytosol] + D-Lactate [cytosol]. D lactate transport via proton symport, encoded by SLC16A8 or SLC16A3 or SLC16A1 or SLC16A7.
- Eaflatoxin c [extracellular space] <-> Eaflatoxin c [cytosol]. Xenobiotic transport, no gene assigned.
- Ebastineoh c [extracellular space] <-> Ebastineoh c [cytosol]. Xenobiotic transport, no gene assigned.
- Ebastine c [extracellular space] <-> Ebastine c [cytosol]. Xenobiotic transport, no gene assigned.
- Eicostet c [extracellular space] <-> Eicostet c [cytosol]. Fatty acid transport via diffusion, no gene assigned.
- Elaid c [extracellular space] <-> Elaid c [cytosol]. Fatty acid transport via diffusion, no gene assigned.
- ATP [cytosol] + Estriolglc c [cytosol] + H2O [cytosol] -> ADP [cytosol] + Estriolglc c [extracellular space] + H+ [cytosol] + Phosphate [cytosol]. Glucuronidated compound transport, encoded by ABCC1.
- ATP [cytosol] + Estroneglc c [cytosol] + H2O [cytosol] -> ADP [cytosol] + Estroneglc c [extracellular space] + H+ [cytosol] + Phosphate [cytosol]. ABC transporter, encoded by ABCC3 or ABCC3 or ABCC3.
- Estrones c [extracellular space] + 2 Sodium [extracellular space] -> Estrones c [cytosol] + 2 Sodium [cytosol]. Estrone-3-sulfate transport via sodium cotransport, encoded by SLC10A1.
- Ethanol [extracellular space] <-> Ethanol [cytosol]. Ethanol reversible transport, no gene assigned.
- Fe2+ [extracellular space] -> Fe2+ [cytosol]. Iron  II  transport, no gene assigned.
- D-Fructose [extracellular space] <-> D-Fructose [cytosol]. D-fructose transport in via uniport, encoded by SLC2A5 or SLC2A2 or SLC2A8 or SLC2A7 or SLC2A11.
- D-Fructose [extracellular space] + Sodium [extracellular space] <-> D-Fructose [cytosol] + Sodium [cytosol]. D-fructose transport  via sodium cotransport, encoded by SLC5A9.
- Fuc13galacglcgal14acglcgalgluside hs c [extracellular space] <-> Fuc13galacglcgal14acglcgalgluside hs c [cytosol]. Blood group intracellular transport, no gene assigned.
- Fuc14galacglcgalgluside hs c [extracellular space] <-> Fuc14galacglcgalgluside hs c [cytosol]. Blood group intracellular transport, no gene assigned.
- Fucacgalfucgalacglcgalgluside hs c [extracellular space] <-> Fucacgalfucgalacglcgalgluside hs c [cytosol]. Blood group intracellular transport, no gene assigned.
- Fucacngal14acglcgalgluside hs c [extracellular space] <-> Fucacngal14acglcgalgluside hs c [cytosol]. Blood group intracellular transport, no gene assigned.
- Fucacngalacglcgalgluside hs c [extracellular space] <-> Fucacngalacglcgalgluside hs c [cytosol]. Blood group intracellular transport, no gene assigned.
- Fucfuc12gal14acglcgalgluside hs c [extracellular space] <-> Fucfuc12gal14acglcgalgluside hs c [cytosol]. Blood group intracellular transport, no gene assigned.
- Fucfuc132galacglcgal14acglcgalgluside hs c [extracellular space] <-> Fucfuc132galacglcgal14acglcgalgluside hs c [cytosol]. Blood group intracellular transport, no gene assigned.
- Fucfucfucgalacglc13galacglcgal14acglcgalgluside hs c [extracellular space] <-> Fucfucfucgalacglc13galacglcgal14acglcgalgluside hs c [cytosol]. Blood group intracellular transport, no gene assigned.
- Fucfucfucgalacglcgal14acglcgalgluside hs c [extracellular space] <-> Fucfucfucgalacglcgal14acglcgalgluside hs c [cytosol]. Blood group intracellular transport, no gene assigned.
- Fucfucgalacglcgalgluside hs c [extracellular space] <-> Fucfucgalacglcgalgluside hs c [cytosol]. Blood group intracellular transport, no gene assigned.
- Fucgal14acglcgalgluside hs c [extracellular space] <-> Fucgal14acglcgalgluside hs c [cytosol]. Blood group intracellular transport, no gene assigned.
- Fucgalfucgalacglcgalgluside hs c [extracellular space] <-> Fucgalfucgalacglcgalgluside hs c [cytosol]. Blood group intracellular transport, no gene assigned.
- Fucgalgbside hs c [cytosol] <-> Fucgalgbside hs c [extracellular space]. Transport of Fucosyl Galactosylgloboside, no gene assigned.
- Galacglcgalgbside hs c [cytosol] <-> Galacglcgalgbside hs c [extracellular space]. Transport of Gal-GlcNac-Gal Globoside, no gene assigned.
- Galfuc12gal14acglcgalgluside hs c [extracellular space] <-> Galfuc12gal14acglcgalgluside hs c [cytosol]. Blood group intracellular transport, no gene assigned.
- Galfucgalacglcgal14acglcgalgluside hs c [extracellular space] <-> Galfucgalacglcgal14acglcgalgluside hs c [cytosol]. Blood group intracellular transport, no gene assigned.
- Galgalfucfucgalacglcgalacglcgal14acglcgalgluside hs c [extracellular space] <-> Galgalfucfucgalacglcgalacglcgal14acglcgalgluside hs c [cytosol]. Blood group intracellular transport, no gene assigned.
- Galgalgalthcrm hs c [cytosol] <-> Galgalgalthcrm hs c [extracellular space]. Transport of Gal-Gal-Gal-Gal-Gal-Glc-Cer, no gene assigned.
- D-Galactose [extracellular space] <-> D-Galactose [cytosol]. Galactose transport (uniport), encoded by SLC2A2 or SLC2A1 or SLC2A8 or SLC2A3 or SLC2A10.
- D-Galactose [extracellular space] + 2 H+ [extracellular space] <-> D-Galactose [cytosol] + 2 H+ [cytosol]. GALt2 2, encoded by SLC5A1.
- D-Galactose [extracellular space] + Sodium [extracellular space] <-> D-Galactose [cytosol] + Sodium [cytosol]. Galactose transport via sodium symport, encoded by SLC5A9.
- D-Galactose [extracellular space] + 2 Sodium [extracellular space] <-> D-Galactose [cytosol] + 2 Sodium [cytosol]. GALt4 2, encoded by SLC5A1.
- D-Glucosamine [extracellular space] <-> D-Glucosamine [cytosol]. Glucosamine transport (uniport), encoded by SLC2A4 or SLC2A1 or SLC2A2.
- Gbside hs c [cytosol] <-> Gbside hs c [extracellular space]. Globoside transport, no gene assigned.
- Gd1b2 hs c [cytosol] <-> Gd1b2 hs c [extracellular space]. Gd1b2 hs transport, no gene assigned.
- Gd1c hs c [cytosol] <-> Gd1c hs c [extracellular space]. Gd1c hs  transport, no gene assigned.
- Gdchola c [extracellular space] <-> Gdchola c [cytosol]. Bile acid intracellular transport, no gene assigned.
- D-Glucose [endoplasmic reticulum] -> D-Glucose [extracellular space]. Glucose transport via membrane vesicle, no gene assigned.
- D-Glucose [extracellular space] <-> D-Glucose [cytosol]. Glucose transport  uniport, encoded by SLC2A3 or SLC2A9 or SLC2A2 or SLC2A6 or SLC2A12 or SLC2A4 or SLC2A11 or SLC2A9 or SLC2A1 or SLC2A8 or SLC2A7 or SLC2A14 or SLC2A10.
- D-Glucose [extracellular space] + 2 H+ [extracellular space] <-> D-Glucose [cytosol] + 2 H+ [cytosol]. GLCt2 2, encoded by SLC5A1.
- D-Glucose [extracellular space] + H+ [extracellular space] <-> D-Glucose [cytosol] + H+ [cytosol]. D-glucose transport in via proton symport, encoded by SLC5A2.
- D-Glucose [extracellular space] + Sodium [extracellular space] <-> D-Glucose [cytosol] + Sodium [cytosol]. Glucose transport via sodium symport, encoded by SLC5A12 or SLC5A2 or SLC5A3 or SLC5A10 or SLC5A9.
- D-Glucose [extracellular space] + 2 Sodium [extracellular space] <-> D-Glucose [cytosol] + 2 Sodium [cytosol]. GLCt4 2, encoded by SLC5A1.
- Glyc S c [cytosol] -> Glyc S c [extracellular space]. GLYC  St, no gene assigned.
- Glycerol [cytosol] <-> Glycerol [extracellular space]. Glycerol transport via channel, no gene assigned.
- Gp1calpha hs c [cytosol] <-> Gp1calpha hs c [extracellular space]. Gp1calpha hs transport, no gene assigned.
- Gp1c hs c [cytosol] <-> Gp1c hs c [extracellular space]. Gp1c hs transport, no gene assigned.
- Gq1balpha hs c [cytosol] <-> Gq1balpha hs c [extracellular space]. Gq1balpha hs transport, no gene assigned.
- Gq1b hs c [cytosol] <-> Gq1b hs c [extracellular space]. Gq1b hs transport, no gene assigned.
- Guanosine [extracellular space] <-> Guanosine [cytosol]. Guanosine facilated transport in cytosol, encoded by SLC29A2 or SLC29A1.
- Guanosine [extracellular space] + Sodium [extracellular space] -> Guanosine [cytosol] + Sodium [cytosol]. Guanosine transport in via sodium symport, encoded by SLC28A2 or SLC28A3.
- Guanosine [extracellular space] + 2 Sodium [extracellular space] -> Guanosine [cytosol] + 2 Sodium [cytosol]. Guanosine transport in via sodium (1:2) symport, encoded by SLC28A3.
- Gt1a hs c [cytosol] <-> Gt1a hs c [extracellular space]. Gt1a hs transport, no gene assigned.
- Guanine [extracellular space] <-> Guanine [cytosol]. Guanine transport, encoded by SLC29A2.
- Hydrogen peroxide [extracellular space] <-> Hydrogen peroxide [cytosol]. Hydrogen peroxide transport via diffusion, no gene assigned.
- H2O [extracellular space] <-> H2O [cytosol]. H2O transport via diffusion, encoded by SLC5A1.
- Hcoumarin c [extracellular space] <-> Hcoumarin c [cytosol]. Xenobiotic transport, no gene assigned.
- Hexadecenoate (n-C16:1) [extracellular space] <-> Hexadecenoate (n-C16:1) [cytosol]. Hexadecenoate  n C161  transport in via uniport, no gene assigned.
- Hestratriol c [cytosol] <-> Hestratriol c [extracellular space]. Hydroxylated estrogen derivative transport, no gene assigned.
- Hexacosanoate n C260 [extracellular space] <-> Hexacosanoate n C260 [cytosol]. Fatty acid transport via diffusion, no gene assigned.
- L-Histidine [extracellular space] + Sodium [extracellular space] -> L-Histidine [cytosol] + Sodium [cytosol]. L-histidine transport in via sodium symport, encoded by SLC6A14 or SLC38A2.